# Metabolic pathways - Halomicrobium sp. ZPS1 (part 2 of 4)
KEGG pathway hazp01100
Organism: Halomicrobium sp. ZPS1 (Prokaryotes > Archaea > Methanobacteriota > Halomicrobium)
Genes are placed on KEGG's reference pathway by orthology. The organism may not use every step.
Only part of this genome's gene assignments is listed here.

Tryptophan biosynthesis, chorismate => tryptophan (module M00023, complete in this genome)
(2) Anthranilate <=> N-(5-Phospho-D-ribosyl)anthranilate. Reaction R01073.
(3) N-(5-Phospho-D-ribosyl)anthranilate <=> 1-(2-Carboxyphenylamino)-1-deoxy-D-ribulose 5-phosphate. Reaction R03509.
(4) 1-(2-Carboxyphenylamino)-1-deoxy-D-ribulose 5-phosphate <=> Indoleglycerol phosphate. Reaction R03508.
(5) Indoleglycerol phosphate <=> L-Tryptophan. L-Serine + Indoleglycerol phosphate <=> L-Tryptophan + D-Glyceraldehyde 3-phosphate + H2O (R02722, EC 4.2.1.20). Catalysed by tryptophan synthase beta chain: trpB (GBQ70_02455), trpB (GBQ70_06065).

Propanoyl-CoA metabolism, propanoyl-CoA => succinyl-CoA (module M00741, complete in this genome)
(1) Propanoyl-CoA <=> (S)-Methylmalonyl-CoA. ATP + Propanoyl-CoA + HCO3- <=> ADP + Orthophosphate + (S)-Methylmalonyl-CoA (R01859, EC 6.4.1.3). Catalysed by acetyl-CoA/propionyl-CoA/long-chain acyl-CoA carboxylase, biotin carboxylase, biotin carboxyl carrier protein: GBQ70_00145; acetyl-CoA/propionyl-CoA carboxylase carboxyl transferase subunit: GBQ70_00135, GBQ70_14560; acetyl-CoA/propionyl-CoA carboxylase, PccX subunit: GBQ70_14565.
(2) (S)-Methylmalonyl-CoA <=> (R)-Methylmalonyl-CoA. (R)-Methylmalonyl-CoA <=> (S)-Methylmalonyl-CoA (R02765, EC 5.1.99.1). Catalysed by methylmalonyl-CoA/ethylmalonyl-CoA epimerase: mce (GBQ70_01715).
(3) (R)-Methylmalonyl-CoA <=> Succinyl-CoA (R00833, EC 5.4.99.2). Catalysed by methylmalonyl-CoA mutase, N-terminal domain: GBQ70_01725, GBQ70_13985; methylmalonyl-CoA mutase, C-terminal domain: GBQ70_01315.

Leucine biosynthesis, 2-oxoisovalerate => 2-oxoisocaproate (module M00432, complete in this genome)
(1) 3-Methyl-2-oxobutanoic acid + Acetyl-CoA <=> alpha-Isopropylmalate. Reaction R01213.
(2) alpha-Isopropylmalate => (2R,3S)-3-Isopropylmalate. alpha-Isopropylmalate <=> 2-Isopropylmaleate + H2O (R03968, EC 4.2.1.33). Catalysed by 3-isopropylmalate/(R)-2-methylmalate dehydratase large subunit: leuC; 3-isopropylmalate/(R)-2-methylmalate dehydratase small subunit: leuD. Then: (2R,3S)-3-Isopropylmalate <=> 2-Isopropylmaleate + H2O (R04001, EC 4.2.1.33). Catalysed by 3-isopropylmalate/(R)-2-methylmalate dehydratase large subunit: leuC; 3-isopropylmalate/(R)-2-methylmalate dehydratase small subunit: leuD.
(3) (2R,3S)-3-Isopropylmalate <=> 4-Methyl-2-oxopentanoate. (2R,3S)-3-Isopropylmalate + NAD+ <=> (2S)-2-Isopropyl-3-oxosuccinate + NADH + H+ (R04426, EC 1.1.1.85). Catalysed by 3-isopropylmalate dehydrogenase: GBQ70_00585. Then: 4-Methyl-2-oxopentanoate + CO2 <=> (2S)-2-Isopropyl-3-oxosuccinate (R01652). Non-enzymatic.

Cysteine biosynthesis, serine => cysteine (module M00021, complete in this genome)
(1) L-Serine <=> O-Acetyl-L-serine. L-Serine + Acetyl-CoA <=> O-Acetyl-L-serine + CoA (R00586, EC 2.3.1.30). Catalysed by serine O-acetyltransferase: cysE (GBQ70_13520).
(2) O-Acetyl-L-serine + Hydrogen sulfide <=> L-Cysteine. O-Acetyl-L-serine + Hydrogen sulfide <=> L-Cysteine + Acetate (R00897, EC 2.5.1.47). Catalysed by cysteine synthase: GBQ70_14700.

Adenine ribonucleotide biosynthesis, IMP => ADP,ATP (module M00049, complete in this genome)
(1) IMP <=> N6-(1,2-Dicarboxyethyl)-AMP. Reaction R01135.
(2) N6-(1,2-Dicarboxyethyl)-AMP <=> AMP. N6-(1,2-Dicarboxyethyl)-AMP <=> Fumarate + AMP (R01083, EC 4.3.2.2). Catalysed by adenylosuccinate lyase: purB.
(3) AMP => ADP. Reaction R00127 or R00333.
(4) ADP <=> ATP. ATP + NDP <=> ADP + Nucleoside triphosphate (R00331, EC 2.7.4.6). Catalysed by nucleoside-diphosphate kinase: GBQ70_00395.

Methylaspartate cycle (module M00740, partly present)
(1) Oxaloacetate + Acetyl-CoA <=> Citrate. Reaction R00351 (GBQ70_07360), as in step 1 of module M00010.
(2) Citrate <=> cis-Aconitate. Reaction R01325 (GBQ70_06135), as in step 2 of module M00010.
(3) cis-Aconitate <=> Isocitrate. Reaction R01900 (GBQ70_06135), as in step 2 of module M00010.
(4) Isocitrate <=> Oxalosuccinate. Reaction R01899.
(5) Oxalosuccinate <=> 2-Oxoglutarate. Reaction R00268.
(6) 2-Oxoglutarate <=> L-Glutamate. L-Glutamate + NADP+ + H2O <=> 2-Oxoglutarate + Ammonia + NADPH + H+ (R00248, EC 1.4.1.3). Catalysed by glutamate dehydrogenase (NAD(P)+): GBQ70_02910.
(7) L-Glutamate <=> L-threo-3-Methylaspartate. L-threo-3-Methylaspartate <=> L-Glutamate (R00262, EC 5.4.99.1). Catalysed by methylaspartate mutase sigma subunit: GBQ70_02175; methylaspartate mutase epsilon subunit: GBQ70_02180.
(8) L-threo-3-Methylaspartate <=> Mesaconate. L-threo-3-Methylaspartate <=> Mesaconate + Ammonia (R03696, EC 4.3.1.2). Catalysed by methylaspartate ammonia-lyase: GBQ70_02185.
(9) Mesaconate <=> 2-Methylfumaryl-CoA. Succinyl-CoA + Mesaconate <=> Succinate + 2-Methylfumaryl-CoA (R10904, EC 2.8.3.26). Catalysed by succinyl-CoA:mesaconate CoA transferase: GBQ70_02170.
(10) 2-Methylfumaryl-CoA <=> L-erythro-3-Methylmalyl-CoA. L-erythro-3-Methylmalyl-CoA <=> 2-Methylfumaryl-CoA + H2O (R05076, EC 4.2.1.148). Catalysed by 2-methylfumaryl-CoA hydratase: GBQ70_02190.
(11) L-erythro-3-Methylmalyl-CoA <=> Glyoxylate. Propanoyl-CoA + Glyoxylate <=> L-erythro-3-Methylmalyl-CoA (R00934, EC 4.1.3.24). Catalysed by beta-methylmalyl-CoA/(S)-malyl-CoA lyase: GBQ70_02195.
(12) Glyoxylate + Acetyl-CoA <=> L-Malyl-CoA. Reaction R00473.
(13) L-Malyl-CoA <=> (S)-Malate. Reaction R10612.
(14) (S)-Malate <=> Oxaloacetate. Reaction R00342 (GBQ70_07180), as in step 7 of module M00011.

Reductive pentose phosphate cycle (Calvin cycle) (module M00165, partly present)
(1) CO2 + D-Ribulose 1,5-bisphosphate <=> 3-Phospho-D-glycerate. D-Ribulose 1,5-bisphosphate + CO2 + H2O <=> 2 3-Phospho-D-glycerate (R00024, EC 4.1.1.39). Catalysed by ribulose-bisphosphate carboxylase large chain: rbcL (GBQ70_01130).
(2) 3-Phospho-D-glycerate <=> 3-Phospho-D-glyceroyl phosphate. Reaction R01512 (pgk), as in step 5 of module M00308.
(3) 3-Phospho-D-glyceroyl phosphate <=> D-Glyceraldehyde 3-phosphate. Reaction R01061 (gap, GBQ70_05770), as in step 4 of module M00308. Alternatively: Reaction R01063 (GBQ70_05770), as in step 4 of module M00308.
(4) D-Glyceraldehyde 3-phosphate <=> Glycerone phosphate. Reaction R01015 (tpiA), as in step 1 of module M00002.
(5) D-Glyceraldehyde 3-phosphate + Glycerone phosphate <=> D-Fructose 1,6-bisphosphate. D-Fructose 1,6-bisphosphate <=> Glycerone phosphate + D-Glyceraldehyde 3-phosphate (R01068, EC 4.1.2.13). Catalysed by fructose-bisphosphate aldolase, class I: GBQ70_00605, GBQ70_01830; fructose-bisphosphate aldolase / 2-amino-3,7-dideoxy-D-threo-hept-6-ulosonate synthase: GBQ70_02445.
(6) D-Fructose 1,6-bisphosphate <=> D-Fructose 6-phosphate. D-Fructose 1,6-bisphosphate + H2O <=> D-Fructose 6-phosphate + Orthophosphate (R00762, EC 3.1.3.11). Catalysed by fructose-1,6-bisphosphatase I: GBQ70_01835.
(7) D-Fructose 6-phosphate + D-Glyceraldehyde 3-phosphate <=> D-Erythrose 4-phosphate + D-Xylulose 5-phosphate. Reaction R01067.
(8) D-Erythrose 4-phosphate + Glycerone phosphate <=> Sedoheptulose 1,7-bisphosphate. Sedoheptulose 1,7-bisphosphate <=> Glycerone phosphate + D-Erythrose 4-phosphate (R01829, EC 4.1.2.13). Catalysed by fructose-bisphosphate aldolase, class I: GBQ70_00605, GBQ70_01830.
(9) From the product of step 7: D-Erythrose 4-phosphate + D-Fructose 6-phosphate <=> Sedoheptulose 7-phosphate + D-Glyceraldehyde 3-phosphate. Reaction R08575.
(10) From the product of step 8: Sedoheptulose 1,7-bisphosphate <=> Sedoheptulose 7-phosphate. Reaction R01845.
(11) Sedoheptulose 7-phosphate + D-Glyceraldehyde 3-phosphate <=> D-Ribose 5-phosphate + D-Xylulose 5-phosphate. Reaction R01641.
(12) D-Ribose 5-phosphate <=> D-Ribulose 5-phosphate (R01056, EC 5.3.1.6). Catalysed by ribose 5-phosphate isomerase A: rpiA (GBQ70_08840).
(13) From the product of step 11: D-Xylulose 5-phosphate <=> D-Ribulose 5-phosphate. Reaction R01529.
(14) D-Ribulose 5-phosphate <=> D-Ribulose 1,5-bisphosphate. Reaction R01523.

Glycolysis (Embden-Meyerhof pathway), glucose => pyruvate (module M00001, partly present)
(1) alpha-D-Glucose <=> alpha-D-Glucose 6-phosphate. ATP + alpha-D-Glucose <=> ADP + alpha-D-Glucose 6-phosphate (R01786, EC 2.7.1.2). Catalysed by glucokinase: GBQ70_13440, GBQ70_15715.
(2) alpha-D-Glucose 6-phosphate <=> D-Fructose 6-phosphate (R13199, EC 5.3.1.9). Catalysed by glucose-6-phosphate isomerase: GBQ70_09745.
(3) D-Fructose 6-phosphate <=> D-Fructose 1,6-bisphosphate. Reaction R00756 or R05805.
(4) D-Fructose 1,6-bisphosphate <=> Glycerone phosphate + D-Glyceraldehyde 3-phosphate. Reaction R01068 (GBQ70_00605, GBQ70_01830, GBQ70_02445), as in step 5 of module M00165.
(5) Glycerone phosphate <=> D-Glyceraldehyde 3-phosphate. Reaction R01015 (tpiA), as in step 1 of module M00002.
(6) D-Glyceraldehyde 3-phosphate <=> 3-Phospho-D-glyceroyl phosphate. Reaction R01061 (gap, GBQ70_05770), as in step 4 of module M00308. Alternatively: Reaction R01063 (GBQ70_05770), as in step 4 of module M00308.
(7) 3-Phospho-D-glyceroyl phosphate <=> 3-Phospho-D-glycerate. Reaction R01512 (pgk), as in step 5 of module M00308.
(8) 3-Phospho-D-glycerate <=> 2-Phospho-D-glycerate. Reaction R01518.
(9) 2-Phospho-D-glycerate <=> Phosphoenolpyruvate. Reaction R00658.
(10) Phosphoenolpyruvate <=> Pyruvate. Reaction R00200 (pyk), as in step 6 of module M00002.

PreQ1 biosynthesis, GTP => 7-Aminomethyl-7-deazaguanine (module M00988, partly present)
(1) GTP <=> Formamidopyrimidine nucleoside triphosphate. GTP + H2O <=> Formamidopyrimidine nucleoside triphosphate (R00428, EC 3.5.4.16). Catalysed by GTP cyclohydrolase IA: folE (GBQ70_06110).
(2) Formamidopyrimidine nucleoside triphosphate <=> 2,5-Diaminopyrimidine nucleoside triphosphate. Formamidopyrimidine nucleoside triphosphate + H2O <=> 2,5-Diaminopyrimidine nucleoside triphosphate + Formate (R05046, EC 3.5.4.16). Catalysed by GTP cyclohydrolase IA: folE.
(3) 2,5-Diaminopyrimidine nucleoside triphosphate <=> 2,5-Diamino-6-(5'-triphosphoryl-3',4'-trihydroxy-2'-oxopentyl)-amino-4-oxopyrimidine (R05048, EC 3.5.4.16). Catalysed by GTP cyclohydrolase IA: folE.
(4) 2,5-Diamino-6-(5'-triphosphoryl-3',4'-trihydroxy-2'-oxopentyl)-amino-4-oxopyrimidine <=> 7,8-Dihydroneopterin 3'-triphosphate. 7,8-Dihydroneopterin 3'-triphosphate + H2O <=> 2,5-Diamino-6-(5'-triphosphoryl-3',4'-trihydroxy-2'-oxopentyl)-amino-4-oxopyrimidine (R04639, EC 3.5.4.16). Catalysed by GTP cyclohydrolase IA: folE.
(5) 7,8-Dihydroneopterin 3'-triphosphate <=> 6-Carboxy-5,6,7,8-tetrahydropterin. 7,8-Dihydroneopterin 3'-triphosphate + H2O <=> 6-Carboxy-5,6,7,8-tetrahydropterin + Acetaldehyde + Triphosphate (R09959, EC 4.1.2.50). Catalysed by 6-pyruvoyltetrahydropterin/6-carboxytetrahydropterin synthase: GBQ70_06100.
(6) 6-Carboxy-5,6,7,8-tetrahydropterin <=> 7-Carboxy-7-carbaguanine. 6-Carboxy-5,6,7,8-tetrahydropterin <=> 7-Carboxy-7-carbaguanine + Ammonia (R10002, EC 4.3.99.3). Catalysed by 7-carboxy-7-deazaguanine synthase: GBQ70_06105.
(7) 7-Carboxy-7-carbaguanine <=> 7-Cyano-7-carbaguanine. 2 ATP + Ammonia + 7-Carboxy-7-carbaguanine <=> 2 AMP + 2 Diphosphate + 7-Cyano-7-carbaguanine (R09978, EC 6.3.4.20). Catalysed by 7-cyano-7-deazaguanine synthase: queC (GBQ70_06115).
(8) 7-Cyano-7-carbaguanine <=> 7-Aminomethyl-7-carbaguanine. Reaction R07605.

Lysine biosynthesis, DAP dehydrogenase pathway, aspartate => lysine (module M00526, partly present)
(1) L-Aspartate <=> 4-Phospho-L-aspartate. ATP + L-Aspartate <=> ADP + 4-Phospho-L-aspartate (R00480, EC 2.7.2.4). Catalysed by aspartate kinase: GBQ70_06965.
(2) 4-Phospho-L-aspartate <=> L-Aspartate 4-semialdehyde. L-Aspartate 4-semialdehyde + Orthophosphate + NADP+ <=> 4-Phospho-L-aspartate + NADPH + H+ (R02291, EC 1.2.1.11). Catalysed by aspartate-semialdehyde dehydrogenase: asd (GBQ70_00080).
(3) L-Aspartate 4-semialdehyde <=> (2S,4S)-4-Hydroxy-2,3,4,5-tetrahydrodipicolinate. Reaction R10147.
(4) (2S,4S)-4-Hydroxy-2,3,4,5-tetrahydrodipicolinate <=> 2,3,4,5-Tetrahydrodipicolinate. 2,3,4,5-Tetrahydrodipicolinate + NAD+ + H2O <=> (2S,4S)-4-Hydroxy-2,3,4,5-tetrahydrodipicolinate + NADH + H+ (R04198, EC 1.17.1.8). Catalysed by 4-hydroxy-tetrahydrodipicolinate reductase: dapB (GBQ70_03080). Alternatively: 2,3,4,5-Tetrahydrodipicolinate + NADP+ + H2O <=> (2S,4S)-4-Hydroxy-2,3,4,5-tetrahydrodipicolinate + NADPH + H+ (R04199, EC 1.17.1.8). Catalysed by 4-hydroxy-tetrahydrodipicolinate reductase: dapB.
(5) 2,3,4,5-Tetrahydrodipicolinate <=> L-2-Amino-6-oxoheptanedioate. L-2-Amino-6-oxoheptanedioate <=> 2,3,4,5-Tetrahydrodipicolinate + H2O (R04336). Non-enzymatic.
(6) L-2-Amino-6-oxoheptanedioate <=> meso-2,6-Diaminoheptanedioate. Reaction R02755.
(7) meso-2,6-Diaminoheptanedioate <=> L-Lysine. meso-2,6-Diaminoheptanedioate <=> L-Lysine + CO2 (R00451, EC 4.1.1.20). Catalysed by diaminopimelate decarboxylase: lysA (GBQ70_03060).

Galactonate degradation, De Ley-Doudoroff pathway, galactonate => glycerate-3P (module M00552, partly present)
(1) D-Galactonate <=> 2-Dehydro-3-deoxy-D-galactonate. D-Galactonate <=> 2-Dehydro-3-deoxy-D-galactonate + H2O (R03033, EC 4.2.1.140, 4.2.1.6). Catalysed by galactonate dehydratase: dgoD (GBQ70_03790), dgoD (GBQ70_03890), dgoD (GBQ70_03900); gluconate/galactonate dehydratase: GBQ70_04885, GBQ70_14430.
(2) 2-Dehydro-3-deoxy-D-galactonate <=> 2-Dehydro-3-deoxy-6-phospho-D-galactonate. Reaction R03387.
(3) 2-Dehydro-3-deoxy-6-phospho-D-galactonate <=> D-Glyceraldehyde 3-phosphate. 2-Dehydro-3-deoxy-6-phospho-D-galactonate <=> Pyruvate + D-Glyceraldehyde 3-phosphate (R01064, EC 4.1.2.55). Catalysed by 2-dehydro-3-deoxy-phosphogluconate/2-dehydro-3-deoxy-6-phosphogalactonate aldolase: eda.
(4) D-Glyceraldehyde 3-phosphate <=> 3-Phospho-D-glyceroyl phosphate. Reaction R01061 (gap, GBQ70_05770), as in step 4 of module M00308. Alternatively: Reaction R01063 (GBQ70_05770), as in step 4 of module M00308.
(5) 3-Phospho-D-glyceroyl phosphate <=> 3-Phospho-D-glycerate. Reaction R01512 (pgk), as in step 5 of module M00308.

Guanine ribonucleotide biosynthesis, IMP => GDP,GTP (module M00050, partly present)
(1) IMP <=> Xanthosine 5'-phosphate. IMP + NAD+ + H2O <=> Xanthosine 5'-phosphate + NADH + H+ (R01130, EC 1.1.1.205). Catalysed by IMP dehydrogenase: guaB (GBQ70_14930).
(2) Xanthosine 5'-phosphate <=> GMP. ATP + Xanthosine 5'-phosphate + Ammonia <=> AMP + Diphosphate + GMP (R01230, EC 6.3.5.2). Catalysed by GMP synthase (glutamine-hydrolysing): guaA (GBQ70_10125). Alternatively: ATP + Xanthosine 5'-phosphate + L-Glutamine + H2O <=> AMP + Diphosphate + GMP + L-Glutamate (R01231, EC 6.3.5.2). Catalysed by GMP synthase (glutamine-hydrolysing): guaA.
(3) GMP <=> GDP. Reaction R00332.
(4) GDP <=> GTP. ATP + GDP <=> ADP + GTP (R00330, EC 2.7.4.6). Catalysed by nucleoside-diphosphate kinase: GBQ70_00395.

F420 biosynthesis, archaea (module M00378, partly present)
(1) 5-Amino-6-(1-D-ribitylamino)uracil <=> 5-Amino-5-(4-hydroxybenzyl)-6-(D-ribitylimino)-5,6-dihydrouracil. 5-Amino-6-(1-D-ribitylamino)uracil + L-Tyrosine + S-Adenosyl-L-methionine <=> 5-Amino-5-(4-hydroxybenzyl)-6-(D-ribitylimino)-5,6-dihydrouracil + Iminoglycine + L-Methionine + 5'-Deoxyadenosine (R12161, EC 2.5.1.147). Catalysed by 5-amino-6-(D-ribitylamino)uracil---L-tyrosine 4-hydroxyphenyl transferase: cofH (GBQ70_10240).
(2) 5-Amino-5-(4-hydroxybenzyl)-6-(D-ribitylimino)-5,6-dihydrouracil <=> 7,8-Didemethyl-8-hydroxy-5-deazariboflavin. 5-Amino-5-(4-hydroxybenzyl)-6-(D-ribitylimino)-5,6-dihydrouracil + S-Adenosyl-L-methionine <=> 7,8-Didemethyl-8-hydroxy-5-deazariboflavin + Ammonia + L-Methionine + 5'-Deoxyadenosine (R12162, EC 4.3.1.32). Catalysed by 7,8-didemethyl-8-hydroxy-5-deazariboflavin synthase: cofG (GBQ70_10225).
(3) New starting compound: (2S)-2-Phospholactate <=> (2S)-Lactyl-2-diphospho-5'-guanosine. (2S)-2-Phospholactate + GTP <=> (2S)-Lactyl-2-diphospho-5'-guanosine + Diphosphate (R09397, EC 2.7.7.68). Catalysed by 2-phospho-L-lactate/phosphoenolpyruvate guanylyltransferase: cofC (GBQ70_10220).
(4) (2S)-Lactyl-2-diphospho-5'-guanosine + 7,8-Didemethyl-8-hydroxy-5-deazariboflavin <=> Coenzyme F420-0. 7,8-Didemethyl-8-hydroxy-5-deazariboflavin + (2S)-Lactyl-2-diphospho-5'-guanosine <=> Coenzyme F420-0 + GMP (R09398, EC 2.7.8.28). Catalysed by LPPG:FO 2-phospho-L-lactate transferase: GBQ70_00175.
(5) Coenzyme F420-0 <=> Coenzyme F420-1. Reaction R09399.
(6) Coenzyme F420-1 <=> Coenzyme F420. Reaction R09400.

Biotin biosynthesis, pimeloyl-ACP/CoA => biotin (module M00123, partly present)
(1) Pimeloyl-[acyl-carrier protein] <=> 8-Amino-7-oxononanoate. Pimeloyl-[acyl-carrier protein] + L-Alanine <=> 8-Amino-7-oxononanoate + Acyl-carrier protein + CO2 (R10124, EC 2.3.1.47). Catalysed by 8-amino-7-oxononanoate synthase: GBQ70_14620.
(2) New starting compound: Pimeloyl-CoA <=> 8-Amino-7-oxononanoate. Pimeloyl-CoA + L-Alanine <=> 8-Amino-7-oxononanoate + CoA + CO2 (R03210, EC 2.3.1.47). Catalysed by 8-amino-7-oxononanoate synthase: GBQ70_14620.
(3) 8-Amino-7-oxononanoate <=> 7,8-Diaminononanoate. Reaction R03231.
(4) 7,8-Diaminononanoate <=> Dethiobiotin. ATP + 7,8-Diaminononanoate + CO2 <=> ADP + Orthophosphate + Dethiobiotin (R03182, EC 6.3.3.3). Catalysed by dethiobiotin synthetase: bioD (GBQ70_14615).
(5) Dethiobiotin <=> Biotin. Dethiobiotin + Sulfur donor + 2 S-Adenosyl-L-methionine + 2 e- + 2 H+ <=> Biotin + 2 L-Methionine + 2 5'-Deoxyadenosine (R01078, EC 2.8.1.6). Catalysed by biotin synthase: bioB (GBQ70_14630).

C5 isoprenoid biosynthesis, mevalonate pathway (module M00095, partly present)
(1) Acetyl-CoA <=> Acetoacetyl-CoA. 2 Acetyl-CoA <=> CoA + Acetoacetyl-CoA (R00238, EC 2.3.1.16, 2.3.1.9). Catalysed by acetyl-CoA C-acetyltransferase: GBQ70_01335, GBQ70_14575; acetyl-CoA acyltransferase: GBQ70_06855.
(2) Acetoacetyl-CoA + Acetyl-CoA <=> (S)-3-Hydroxy-3-methylglutaryl-CoA. (S)-3-Hydroxy-3-methylglutaryl-CoA + CoA <=> Acetyl-CoA + H2O + Acetoacetyl-CoA (R01978, EC 2.3.3.10). Catalysed by hydroxymethylglutaryl-CoA synthase: GBQ70_11815.
(3) (S)-3-Hydroxy-3-methylglutaryl-CoA <=> (R)-Mevalonate. (R)-Mevalonate + CoA + 2 NADP+ <=> (S)-3-Hydroxy-3-methylglutaryl-CoA + 2 NADPH + 2 H+ (R02082, EC 1.1.1.34). Catalysed by hydroxymethylglutaryl-CoA reductase (NADPH): hmgA (GBQ70_10625).
(4) (R)-Mevalonate <=> (R)-5-Phosphomevalonate. ATP + (R)-Mevalonate <=> ADP + (R)-5-Phosphomevalonate (R02245, EC 2.7.1.36). Catalysed by mevalonate kinase: mvk (GBQ70_00305).
(5) (R)-5-Phosphomevalonate <=> (R)-5-Diphosphomevalonate. Reaction R03245.
(6) (R)-5-Diphosphomevalonate <=> Isopentenyl diphosphate. Reaction R01121.
(7) Isopentenyl diphosphate <=> Dimethylallyl diphosphate. Reaction R01123.

Ornithine-ammonia cycle (module M00978, partly present)
(1) Ammonia <=> L-Glutamine. ATP + L-Glutamate + Ammonia <=> ADP + Orthophosphate + L-Glutamine (R00253, EC 6.3.1.2). Catalysed by glutamine synthetase: glnA (GBQ70_06720).
(2) L-Glutamine <=> Carbamoyl phosphate. Reaction R00575 (GBQ70_10465, carB, carA), as in step 1 of module M00051.
(3) Carbamoyl phosphate <=> L-Citrulline. Carbamoyl phosphate + L-Ornithine <=> Orthophosphate + L-Citrulline (R01398, EC 2.1.3.3). Catalysed by ornithine carbamoyltransferase: argF (GBQ70_07065).
(4) L-Citrulline <=> N-(L-Arginino)succinate. Reaction R01954.
(5) N-(L-Arginino)succinate <=> L-Arginine. N-(L-Arginino)succinate <=> Fumarate + L-Arginine (R01086, EC 4.3.2.1). Catalysed by argininosuccinate lyase: argH (GBQ70_07030).
(6) L-Arginine <=> CO2 + Ammonia. Reaction R13308.

Thiamine salvage pathway, HMP/HET => TMP (module M00899, partly present)
(1) 5-(2-Hydroxyethyl)-4-methylthiazole <=> 4-Methyl-5-(2-phosphooxyethyl)thiazole. Reaction R04448.
(2) New starting compound: 4-Amino-5-hydroxymethyl-2-methylpyrimidine <=> 4-Amino-2-methyl-5-(phosphooxymethyl)pyrimidine. ATP + 4-Amino-5-hydroxymethyl-2-methylpyrimidine <=> ADP + 4-Amino-2-methyl-5-(phosphooxymethyl)pyrimidine (R03471, EC 2.7.1.49). Catalysed by hydroxymethylpyrimidine kinase / phosphomethylpyrimidine kinase / thiamine-phosphate diphosphorylase: thiD.
(3) 4-Amino-2-methyl-5-(phosphooxymethyl)pyrimidine <=> 4-Amino-5-hydroxymethyl-2-methylpyrimidine diphosphate. Reaction R04509 (thiD), as in step 4 of module M00896.
(4) 4-Amino-5-hydroxymethyl-2-methylpyrimidine diphosphate + 4-Methyl-5-(2-phosphooxyethyl)thiazole <=> Thiamin monophosphate. 4-Amino-5-hydroxymethyl-2-methylpyrimidine diphosphate + 4-Methyl-5-(2-phosphooxyethyl)thiazole <=> Diphosphate + Thiamin monophosphate (R03223, EC 2.5.1.3). Catalysed by thiamine-phosphate pyrophosphorylase: thiE; hydroxymethylpyrimidine kinase / phosphomethylpyrimidine kinase / thiamine-phosphate diphosphorylase: thiD.

UDP-GalNAc biosynthesis, Fru-6P => UDP-GalNAc (module M01002, partly present)
(1) D-Fructose 6-phosphate <=> D-Glucosamine 6-phosphate. Reaction R00768 (glmS), as in step 1 of module M00909.
(2) D-Glucosamine 6-phosphate <=> D-Galactosamine 6-phosphate. Reaction R12220.
(3) D-Galactosamine 6-phosphate <=> alpha-D-Galactosamine 1-phosphate. Reaction R12221.
(4) alpha-D-Galactosamine 1-phosphate <=> N-Acetyl-alpha-D-galactosamine 1-phosphate. Acetyl-CoA + alpha-D-Galactosamine 1-phosphate <=> CoA + N-Acetyl-alpha-D-galactosamine 1-phosphate (R12242, EC 2.3.1.276). Catalysed by UDP-N-acetylglucosamine diphosphorylase / glucose-1-phosphate thymidylyltransferase / UDP-N-acetylgalactosamine diphosphorylase / glucosamine-1-phosphate N-acetyltransferase / galactosamine-1-phosphate N-acetyltransferase: GBQ70_13475.
(5) N-Acetyl-alpha-D-galactosamine 1-phosphate <=> UDP-N-acetyl-D-galactosamine. UTP + N-Acetyl-alpha-D-galactosamine 1-phosphate <=> Diphosphate + UDP-N-acetyl-D-galactosamine (R10183, EC 2.7.7.83). Catalysed by UDP-N-acetylglucosamine diphosphorylase / glucose-1-phosphate thymidylyltransferase / UDP-N-acetylgalactosamine diphosphorylase / glucosamine-1-phosphate N-acetyltransferase / galactosamine-1-phosphate N-acetyltransferase: GBQ70_13475.

Serine biosynthesis, glycerate-3P => serine (module M00020, partly present)
(1) 3-Phospho-D-glycerate <=> 3-Phosphonooxypyruvate. 3-Phospho-D-glycerate + NAD+ <=> 3-Phosphonooxypyruvate + NADH + H+ (R01513, EC 1.1.1.95). Catalysed by D-3-phosphoglycerate dehydrogenase / 2-oxoglutarate reductase: GBQ70_04285, GBQ70_07135.
(2) 3-Phosphonooxypyruvate <=> O-Phospho-L-serine. Reaction R04173.
(3) O-Phospho-L-serine <=> L-Serine. O-Phospho-L-serine + H2O <=> L-Serine + Orthophosphate (R00582, EC 3.1.3.3). Catalysed by phosphoserine phosphatase: serB (GBQ70_07265).

Lipoic acid biosynthesis, plants and bacteria, octanoyl-ACP => dihydrolipoyl-E2/H (module M00881, partly present)
(1) Octanoyl-[acp] <=> [Lipoyl-carrier protein E2]-N6-octanoyl-L-lysine. Reaction R12427.
(2) [Lipoyl-carrier protein E2]-N6-octanoyl-L-lysine <=> Enzyme N6-(dihydrolipoyl)lysine. [Lipoyl-carrier protein E2]-N6-octanoyl-L-lysine + [Fe-S] cluster scaffold protein carrying a [4Fe-4S]2+ cluster + 2 S-Adenosyl-L-methionine + 2 Reduced [2Fe-2S] ferredoxin + 8 H+ <=> Enzyme N6-(dihydrolipoyl)lysine + [Fe-S] cluster scaffold protein + 2 Hydrogen sulfide + 4 Fe2+ + 2 L-Methionine + 2 5'-Deoxyadenosine + 2 Oxidized [2Fe-2S] ferredoxin (R12423, EC 2.8.1.8). Catalysed by lipoyl synthase: lipA (GBQ70_06530).
(3) From the substrate of step 1: Octanoyl-[acp] <=> [Glycine cleavage system H]-N6-octanoyl-L-lysine. Reaction R12428.
(4) [Glycine cleavage system H]-N6-octanoyl-L-lysine <=> Dihydrolipoylprotein. [Glycine cleavage system H]-N6-octanoyl-L-lysine + [Fe-S] cluster scaffold protein carrying a [4Fe-4S]2+ cluster + 2 S-Adenosyl-L-methionine + 2 Reduced [2Fe-2S] ferredoxin + 8 H+ <=> Dihydrolipoylprotein + [Fe-S] cluster scaffold protein + 2 Hydrogen sulfide + 4 Fe2+ + 2 L-Methionine + 2 5'-Deoxyadenosine + 2 Oxidized [2Fe-2S] ferredoxin (R12424, EC 2.8.1.8). Catalysed by lipoyl synthase: lipA.

GDP-Man biosynthesis, Man => GDP-Man (module M01015, partly present)
(1) D-Mannose <=> D-Mannose 6-phosphate. Reaction R01326.
(2) D-Mannose 6-phosphate <=> D-Mannose 1-phosphate (R01818, EC 5.4.2.8). Catalysed by phosphomannomutase / phosphoglucomutase: glmM (GBQ70_07435).
(3) D-Mannose 1-phosphate <=> GDP-mannose. GTP + D-Mannose 1-phosphate <=> Diphosphate + GDP-mannose (R00885, EC 2.7.7.13). Catalysed by mannose-1-phosphate guanylyltransferase: GBQ70_08280.

Zeaxanthin biosynthesis, lycopene => beta-carotene => zeaxanthin (module M01045, partly present)
(1) Lycopene <=> gamma-Carotene (R05341, EC 5.5.1.19). Catalysed by lycopene beta-cyclase: GBQ70_09580.
(2) gamma-Carotene <=> beta-Carotene (R03824, EC 5.5.1.19). Catalysed by lycopene beta-cyclase: GBQ70_09580.
(3) beta-Carotene => beta-Cryptoxanthin. Reaction R07558.
(4) beta-Cryptoxanthin => Zeaxanthin. Reaction R07559.

Further reactions
Acetoacetyl-[acp] <=> (3R)-3-Hydroxybutanoyl-[acyl-carrier protein]. (3R)-3-Hydroxybutanoyl-[acyl-carrier protein] + NADP+ <=> Acetoacetyl-[acp] + NADPH + H+ (R04533, EC 1.1.1.100). Catalysed by 3-oxoacyl-[acyl-carrier protein] reductase: GBQ70_08270.
3-Oxohexanoyl-[acp] <=> (3R)-3-Hydroxyhexanoyl-[acyl-carrier protein]. (3R)-3-Hydroxyhexanoyl-[acyl-carrier protein] + NADP+ <=> 3-Oxohexanoyl-[acp] + NADPH + H+ (R04953, EC 1.1.1.100). Catalysed by 3-oxoacyl-[acyl-carrier protein] reductase: GBQ70_08270.
3-Oxooctanoyl-[acp] <=> (3R)-3-Hydroxyoctanoyl-[acyl-carrier protein]. (3R)-3-Hydroxyoctanoyl-[acyl-carrier protein] + NADP+ <=> 3-Oxooctanoyl-[acp] + NADPH + H+ (R04536, EC 1.1.1.100). Catalysed by 3-oxoacyl-[acyl-carrier protein] reductase: GBQ70_08270.
3-Oxodecanoyl-[acp] <=> (3R)-3-Hydroxydecanoyl-[acyl-carrier protein]. (3R)-3-Hydroxydecanoyl-[acyl-carrier protein] + NADP+ <=> 3-Oxodecanoyl-[acp] + NADPH (R04534, EC 1.1.1.100). Catalysed by 3-oxoacyl-[acyl-carrier protein] reductase: GBQ70_08270.
3-Oxododecanoyl-[acp] <=> (3R)-3-Hydroxydodecanoyl-[acyl-carrier protein]. (3R)-3-Hydroxydodecanoyl-[acyl-carrier protein] + NADP+ <=> 3-Oxododecanoyl-[acp] + NADPH + H+ (R04964, EC 1.1.1.100). Catalysed by 3-oxoacyl-[acyl-carrier protein] reductase: GBQ70_08270.
3-Oxotetradecanoyl-[acp] <=> (3R)-3-Hydroxytetradecanoyl-[acyl-carrier protein]. (3R)-3-Hydroxytetradecanoyl-[acyl-carrier protein] + NADP+ <=> 3-Oxotetradecanoyl-[acp] + NADPH + H+ (R04566, EC 1.1.1.100). Catalysed by 3-oxoacyl-[acyl-carrier protein] reductase: GBQ70_08270.
